# Biosynthesis of secondary metabolites - Myotis lucifugus (little brown bat) (part 2 of 3)
KEGG pathway mlf01110
Organism: Myotis lucifugus (little brown bat) (Eukaryotes > Animals > Mammals > Chiroptera)
Genes are placed on KEGG's reference pathway by orthology. The organism may not use every step.

Further reactions:
* Pyruvate <=> Acetyl-CoA. Pyruvate + CoA + NAD+ <=> Acetyl-CoA + CO2 + NADH + H+ (R00209, EC 1.2.1.104). Catalysed by pyruvate dehydrogenase E1 component subunit alpha: PDHA2 (102428851), PDHA1 (102436339); pyruvate dehydrogenase E1 component subunit beta: PDHB (102429536); dihydrolipoyl dehydrogenase: DLD; pyruvate dehydrogenase E2 component (dihydrolipoyllysine-residue acetyltransferase): DLAT (102438729).
* Oxaloacetate <=> Phosphoenolpyruvate. GTP + Oxaloacetate <=> GDP + Phosphoenolpyruvate + CO2 (R00431, EC 4.1.1.32). Catalysed by phosphoenolpyruvate carboxykinase (GTP): PCK1 (102423798), PCK2 (102430158).
* Oxaloacetate <=> Phosphoenolpyruvate. ITP + Oxaloacetate <=> IDP + Phosphoenolpyruvate + CO2 (R00726, EC 4.1.1.32). Catalysed by phosphoenolpyruvate carboxykinase (GTP): PCK1, PCK2.
* Sinapyl alcohol <=> Syringyl lignin (R03919, EC 1.11.1.7). Catalysed by peroxiredoxin 6: PRDX6 (102440800).
* 3,4-Dihydroxy-L-phenylalanine <=> Dopamine. 3,4-Dihydroxy-L-phenylalanine <=> Dopamine + CO2 (R02080, EC 4.1.1.28). Catalysed by aromatic-L-amino-acid/L-tryptophan decarboxylase: DDC.
* Dopamine <=> 3,4-Dihydroxyphenylacetaldehyde. Dopamine + H2O + Oxygen <=> 3,4-Dihydroxyphenylacetaldehyde + Ammonia + Hydrogen peroxide (R04300, EC 1.4.3.21, 1.4.3.4). Catalysed by monoamine oxidase: MAOA (102429402), MAOB (102429703); primary-amine oxidase: AOC2 (102439128), AOC3 (102439874).
* L-Tyrosine <=> 3-(4-Hydroxyphenyl)pyruvate. L-Tyrosine + H2O + Oxygen <=> 3-(4-Hydroxyphenyl)pyruvate + Ammonia + Hydrogen peroxide (R00729, EC 1.4.3.2). Catalysed by L-amino-acid oxidase: 102417897, IL4I1 (102425741).
* L-Tyrosine <=> 3,4-Dihydroxy-L-phenylalanine. L-Tyrosine + Oxygen <=> 3,4-Dihydroxy-L-phenylalanine + H2O (R00731, EC 1.14.18.1). Catalysed by tyrosinase: TYR (102430118).
* L-Tyrosine <=> 3-(4-Hydroxyphenyl)pyruvate. L-Tyrosine + 2-Oxoglutarate <=> 3-(4-Hydroxyphenyl)pyruvate + L-Glutamate (R00734, EC 2.6.1.1, 2.6.1.5). Catalysed by tyrosine aminotransferase: TAT; aspartate aminotransferase, cytoplasmic: GOT1, GOT1L1; aspartate aminotransferase, mitochondrial: GOT2.
* L-Tyrosine <=> Tyramine. L-Tyrosine <=> Tyramine + CO2 (R00736, EC 4.1.1.28). Catalysed by aromatic-L-amino-acid/L-tryptophan decarboxylase: DDC.
* Tyramine <=> Dopamine. Tyramine + Oxygen + NADH + H+ <=> Dopamine + NAD+ + H2O (R02383, EC 1.14.18.1). Catalysed by tyrosinase: TYR.
* Coniferyl alcohol <=> Guaiacyl lignin (R02596, EC 1.11.1.7). Catalysed by peroxiredoxin 6: PRDX6.
* 4-Coumaryl alcohol <=> p-Hydroxyphenyl lignin (R04007, EC 1.11.1.7). Catalysed by peroxiredoxin 6: PRDX6.
* Dimethylallyl diphosphate <=> tRNA containing 6-isopentenyladenosine. Dimethylallyl diphosphate + tRNA adenine <=> Diphosphate + tRNA containing 6-isopentenyladenosine (R01122, EC 2.5.1.75). Catalysed by tRNA dimethylallyltransferase: TRIT1 (102420364).
* Menaquinone <=> Menaquinol. Menaquinone + H+ + NADH <=> Menaquinol + NAD+ (R02964, EC 1.6.5.2). Catalysed by NAD(P)H dehydrogenase (quinone): NQO1 (102429811).
* Menaquinol <=> 2,3-Epoxymenaquinone. 2,3-Epoxymenaquinone + Gla protein + H2O <=> Menaquinol + Gla protein precursor + CO2 + Oxygen (R09991, EC 4.1.1.90). Catalysed by vitamin K-dependent gamma-carboxylase: GGCX (102429671).
* Menaquinone <=> 2,3-Epoxymenaquinone. 2,3-Epoxymenaquinone + Dithiothreitol <=> Menaquinone + Oxidized dithiothreitol + H2O (R09992, EC 1.17.4.4). Catalysed by vitamin-K-epoxide reductase (warfarin-sensitive): VKORC1L1 (102419906), VKORC1 (102435302).
* Phylloquinol <=> Phylloquinone. Phylloquinone + NADH + H+ <=> Phylloquinol + NAD+ (R03816, EC 1.6.5.2). Catalysed by NAD(P)H dehydrogenase (quinone): NQO1.
* Phylloquinone <=> Vitamin K1 epoxide. Phylloquinone + Oxidized dithiothreitol + H2O <=> Vitamin K1 epoxide + Dithiothreitol (R03511, EC 1.17.4.4). Catalysed by vitamin-K-epoxide reductase (warfarin-sensitive): VKORC1L1, VKORC1.
* Phylloquinol <=> Vitamin K1 epoxide. Gla protein + Vitamin K1 epoxide + H2O <=> Gla protein precursor + Phylloquinol + CO2 + Oxygen (R05144, EC 4.1.1.90). Catalysed by vitamin K-dependent gamma-carboxylase: GGCX.
* L-Histidine <=> Histamine. L-Histidine <=> Histamine + CO2 (R01167, EC 4.1.1.22). Catalysed by histidine decarboxylase: HDC (102426149).
* 2-Oxoglutarate <=> Succinyl-CoA. 2-Oxoglutarate + CoA + NAD+ <=> Succinyl-CoA + CO2 + NADH + H+ (R08549, EC 1.2.1.105). Catalysed by 2-oxoglutarate dehydrogenase E1 component: OGDH (102425844), OGDHL (102426833); dihydrolipoyl dehydrogenase: DLD; 2-oxoglutarate dehydrogenase E2 component (dihydrolipoamide succinyltransferase): DLST (102426316).
* L-Glutamate <=> L-Glutamyl 5-phosphate. ATP + L-Glutamate <=> ADP + L-Glutamyl 5-phosphate (R00239, EC 2.7.2.11). Catalysed by delta-1-pyrroline-5-carboxylate synthetase: ALDH18A1 (102437887).
* L-Glutamate <=> N-Acetyl-L-glutamate. Acetyl-CoA + L-Glutamate <=> CoA + N-Acetyl-L-glutamate (R00259, EC 2.3.1.1). Catalysed by N-acetylglutamate synthase: NAGS (102426917).
* Uroporphyrinogen I <=> Coproporphyrinogen I. Uroporphyrinogen I <=> Coproporphyrinogen I + 4 CO2 (R04972, EC 4.1.1.37). Catalysed by uroporphyrinogen decarboxylase: UROD.
* Coproporphyrinogen III <=> Coproporphyrin III. Coproporphyrinogen III + 3 Oxygen <=> Coproporphyrin III + 3 Hydrogen peroxide (R04178, EC 1.3.3.15). Catalysed by protoporphyrinogen/coproporphyrinogen III oxidase: PPOX.
* Heme <=> Biliverdin. Heme + 3 [Reduced NADPH---hemoprotein reductase] + 3 Oxygen <=> Biliverdin + CO + Fe2+ + 3 [Oxidized NADPH---hemoprotein reductase] + 3 H2O (R00311, EC 1.14.14.18). Catalysed by heme oxygenase 1: HMOX1 (102435645); heme oxygenase 2: HMOX2 (102417610).
* Heme <=> Heme O. Heme + H2O + trans,trans-Farnesyl diphosphate <=> Heme O + Diphosphate (R07411, EC 2.5.1.141). Catalysed by heme o synthase: 102438132.
* Heme O <=> Heme A. Heme O + H2O + 2 Acceptor <=> Heme A + 2 Reduced acceptor (R07412, EC 1.17.99.9). Catalysed by heme a synthase: COX15 (102421568).
* 3-Phospho-D-glycerate <=> 3-Phospho-D-glyceroyl phosphate. ATP + 3-Phospho-D-glycerate <=> ADP + 3-Phospho-D-glyceroyl phosphate (R01512, EC 2.7.2.3). Catalysed by phosphoglycerate kinase: PGK1 (102418611), PGK2 (102424724).
* 3-Phospho-D-glycerate <=> 3-Phosphonooxypyruvate. 3-Phospho-D-glycerate + NAD+ <=> 3-Phosphonooxypyruvate + NADH + H+ (R01513, EC 1.1.1.95). Catalysed by D-3-phosphoglycerate dehydrogenase / 2-oxoglutarate reductase: PHGDH (102420891).
* L-Serine <=> Pyruvate. L-Serine <=> Pyruvate + Ammonia (R00220, EC 4.3.1.17, 4.3.1.19). Catalysed by L-serine/L-threonine ammonia-lyase: SDS (102436550).
* L-Serine <=> O-Phospho-L-serine. O-Phospho-L-serine + H2O <=> L-Serine + Orthophosphate (R00582, EC 3.1.3.3). Catalysed by phosphoserine phosphatase: PSPH (102422165).
* O-Phospho-L-serine <=> 3-Phosphonooxypyruvate. O-Phospho-L-serine + 2-Oxoglutarate <=> 3-Phosphonooxypyruvate + L-Glutamate (R04173, EC 2.6.1.52). Catalysed by phosphoserine aminotransferase: PSAT1 (102425002).
* L-Serine <=> L-Cysteine. L-Serine + Hydrogen sulfide <=> L-Cysteine + H2O (R00891, EC 4.2.1.22). Catalysed by cystathionine beta-synthase: CBS (102433635).
* L-Serine <=> L-Cystathionine. L-Serine + L-Homocysteine <=> L-Cystathionine + H2O (R01290, EC 4.2.1.22). Catalysed by cystathionine beta-synthase: CBS.
* L-Cystathionine <=> L-Cysteine. L-Cystathionine + H2O <=> L-Cysteine + Ammonia + 2-Oxobutanoate (R01001, EC 4.4.1.1). Catalysed by cystathionine gamma-lyase: 102418273, 102431813.
* L-Cystathionine <=> L-Homocysteine. L-Cystathionine + H2O <=> L-Homocysteine + Ammonia + Pyruvate (R01286, EC 4.4.1.13). Catalysed by kynurenine---oxoglutarate transaminase / cysteine-S-conjugate beta-lyase / glutamine---phenylpyruvate transaminase: KYAT3 (102422801), KYAT1 (102434568).
* L-Homocysteine <=> L-Methionine. 5-Methyltetrahydrofolate + L-Homocysteine <=> Tetrahydrofolate + L-Methionine (R00946, EC 2.1.1.13). Catalysed by 5-methyltetrahydrofolate--homocysteine methyltransferase: MTR (102431108).
* 2-Oxo-5-methylthiopentanoic acid <=> Homomethionine. 2-Oxo-5-methylthiopentanoic acid + L-Amino acid <=> Homomethionine + 2-Oxo acid (R08622, EC 2.6.1.-). Catalysed by branched-chain amino acid aminotransferase: BCAT2, BCAT1.
* L-Homocysteine <=> L-Methionine. Betaine + L-Homocysteine <=> N,N-Dimethylglycine + L-Methionine (R02821, EC 2.1.1.5). Catalysed by betaine-homocysteine S-methyltransferase: BHMT (102425902).
* L-Homocysteine <=> L-Methionine. S-Methyl-L-methionine + L-Homocysteine <=> 2 L-Methionine (R11063, EC 2.1.1.10). Catalysed by homocysteine S-methyltransferase: BHMT2 (102426955).
* D-Glycerate <=> 2-Phospho-D-glycerate. D-Glycerate + ATP <=> 2-Phospho-D-glycerate + ADP (R08572, EC 2.7.1.165). Catalysed by glycerate 2-kinase: GLYCTK (102420981).
* 2-Phospho-D-glycerate <=> Phosphoenolpyruvate. 2-Phospho-D-glycerate <=> Phosphoenolpyruvate + H2O (R00658, EC 4.2.1.11). Catalysed by enolase 1/2/3: ENO1 (102425624), ENO2 (102430477), 102438782, ENO3 (102441674); enolase 4: ENO4 (102437271).
* 2-Phospho-D-glycerate <=> 3-Phospho-D-glycerate (R01518, EC 5.4.2.11). Catalysed by 2,3-bisphosphoglycerate-dependent phosphoglycerate mutase: PGAM1 (102432217), PGAM2 (102435092); bisphosphoglycerate/phosphoglycerate mutase: BPGM (102437274).
* Ammonia <=> L-Glutamine. L-Glutamine + H2O <=> L-Glutamate + Ammonia (R00256, EC 3.5.1.2, 6.3.5.5). Catalysed by glutaminase: GLS2 (102428292), GLS (102428641); carbamoyl-phosphate synthase / aspartate carbamoyltransferase / dihydroorotase: CAD.
* L-Proline <=> (S)-1-Pyrroline-5-carboxylate. L-Proline + NAD+ <=> (S)-1-Pyrroline-5-carboxylate + NADH + H+ (R01248, EC 1.5.1.2). Catalysed by pyrroline-5-carboxylate reductase: PYCR2 (102423467), PYCR3 (102434483).
* L-Proline <=> (S)-1-Pyrroline-5-carboxylate. L-Proline + NADP+ <=> (S)-1-Pyrroline-5-carboxylate + NADPH + H+ (R01251, EC 1.5.1.2). Catalysed by pyrroline-5-carboxylate reductase: PYCR2, PYCR3.
* L-Proline <=> (S)-1-Pyrroline-5-carboxylate. L-Proline + Quinone <=> (S)-1-Pyrroline-5-carboxylate + Hydroquinone (R01253, EC 1.5.5.2). Catalysed by proline dehydrogenase: 102428571.
* ATP + Glycerol <=> ADP + sn-Glycerol 3-phosphate (R00847, EC 2.7.1.30). Catalysed by glycerol kinase: GK2 (102421527), GK (102421950), 102422742.
* ATP + Glycerone <=> ADP + Glycerone phosphate (R01011, EC 2.7.1.29). Catalysed by triose/dihydroxyacetone kinase / FAD-AMP lyase (cyclizing): TKFC (102432614).
* ADP <=> ATP. ATP + H2O <=> ADP + Orthophosphate (R00086, EC 3.6.1.15, 3.6.1.5). Catalysed by apyrase: ENTPD1 (102437086), ENTPD3 (102442174); nucleoside-triphosphatase: NTPCR (102426154).
* ATP + 1-Acylglycerol <=> ADP + 1-Acyl-sn-glycerol 3-phosphate (R02757, EC 2.7.1.94). Catalysed by acylglycerol kinase: AGK (102421685).
* Links 1-Acylglycerol and Glycerol. 1-Acylglycerol + H2O <=> Glycerol + Fatty acid (R01351, EC 3.1.1.23). Catalysed by acylglycerol lipase: MGLL (102425668); abhydrolase domain-containing protein 16A: ABHD16A (102429060).
* Links Glycerol and D-Glyceraldehyde. Glycerol + NAD+ <=> D-Glyceraldehyde + NADH + H+ (R01036, EC 1.1.1.21). Catalysed by aldehyde reductase: AKR1B1 (102433656), AKR1B10 (102437578).
* Links D-Glyceraldehyde and D-Glycerate. D-Glyceraldehyde + NAD+ + H2O <=> D-Glycerate + NADH + H+ (R01752, EC 1.2.1.3). Catalysed by aldehyde dehydrogenase (NAD+): ALDH3A2, ALDH16A1, ALDH1B1, ALDH2; aldehyde dehydrogenase family 9 member A1: ALDH9A1; aldehyde dehydrogenase family 7 member A1: ALDH7A1.
* Links Glycerol and Triacylglycerol. Glycerol + Fatty acid <=> Triacylglycerol (R01350, EC 3.1.1.34). Catalysed by lipoprotein lipase: LPL (102421203).
* Links Triacylglycerol and 1,2-Diacyl-sn-glycerol. Triacylglycerol + H2O <=> 1,2-Diacyl-sn-glycerol + Fatty acid (R02250, EC 3.1.1.3). Catalysed by bile salt-stimulated lipase: 102418309, 102431153, 102442628; patatin-like phospholipase domain-containing protein 3: 102442459; pancreatic triacylglycerol lipase: 102434164; pancreatic lipase-related protein 1: PNLIPRP1 (102434478); pancreatic lipase-related protein 2: 102416858, 102425654, 102435101, 102435411, 102435717, 102436035, 102436335, 102436647, 111825871; pancreatic lipase-related protein 3: PNLIPRP3 (102433862); gastric triacylglycerol lipase: 102427667; hepatic triacylglycerol lipase: LIPC (102430589); endothelial lipase: LIPG (102424168).
* 1,2-Diacyl-sn-glycerol <=> Phosphatidate. Phosphatidate + H2O <=> 1,2-Diacyl-sn-glycerol + Orthophosphate (R02239, EC 3.1.3.4). Catalysed by phospholipid phosphatase: PLPP2 (102421861), PLPP3 (102434953), PLPP1 (102442212); phosphatidate phosphatase LPIN: LPIN3 (102421838), LPIN1 (102426579), LPIN2 (102441928); diacylglycerol diphosphate phosphatase / phosphatidate phosphatase: PLPP5 (102422546), PLPP4 (102430181).
* Phosphatidylserine <=> Phosphatidylethanolamine. Phosphatidylserine <=> Phosphatidylethanolamine + CO2 (R02055, EC 4.1.1.65). Catalysed by phosphatidylserine decarboxylase: PISD (102439722).
* Phosphatidylethanolamine <=> Phosphatidate. Phosphatidylethanolamine + H2O <=> Ethanolamine + Phosphatidate (R02051, EC 3.1.4.4). Catalysed by phospholipase D1/2: PLD2 (102423031), PLD1 (102443088); phospholipase D3/4: PLD3 (102430232).
* Phosphatidate <=> CDP-diacylglycerol. CTP + Phosphatidate <=> Diphosphate + CDP-diacylglycerol (R01799, EC 2.7.7.41). Catalysed by phosphatidate cytidylyltransferase: CDS2 (102418479), CDS1 (102435076).
* Phosphatidylcholine <=> Phosphatidate. Phosphatidylcholine + H2O <=> Phosphatidate + Choline (R01310, EC 3.1.4.4). Catalysed by phospholipase D1/2: PLD2, PLD1; phospholipase D3/4: PLD3.
* Phosphatidate <=> 1-Acyl-sn-glycerol 3-phosphate. Phosphatidate + CoA <=> 1-Acyl-sn-glycerol 3-phosphate + Acyl-CoA (R02241, EC 2.3.1.51). Catalysed by lysophosphatidate acyltransferase: 102417672, AGPAT1 (102430902), 102436358; lysocardiolipin and lysophospholipid acyltransferase: LCLAT1 (102439883); lysophospholipid acyltransferase 1/2: MBOAT1 (102422892), MBOAT2 (102435202); lysophosphatidic acid acyltransferase / lysophosphatidylinositol acyltransferase: AGPAT3 (102420903), AGPAT4 (102425836).
* 1,2-Diacyl-sn-glycerol <=> Phosphatidate. ATP + 1,2-Diacyl-sn-glycerol <=> ADP + Phosphatidate (R02240, EC 2.7.1.107). Catalysed by diacylglycerol kinase (ATP): DGKK (102418900), DGKH (102421725), DGKB (102428548), DGKI (102429889), DGKZ (102432225), 102432420, DGKG (102435188), DGKD (102438354), DGKE (102438939), DGKA (102441015).
* Links Triacylglycerol and 1,2-Diacyl-sn-glycerol. Triacylglycerol + CoA <=> 1,2-Diacyl-sn-glycerol + Acyl-CoA (R02251, EC 2.3.1.20). Catalysed by diacylglycerol O-acyltransferase 1: DGAT1 (102424179); diacylglycerol O-acyltransferase 2: DGAT2 (102432364); 2-acylglycerol O-acyltransferase 3: MOGAT3 (102418323).
* Phosphatidylcholine <=> (9Z,12Z,15Z)-Octadecatrienoic acid. Phosphatidylcholine + H2O <=> 1-Acyl-sn-glycero-3-phosphocholine + (9Z,12Z,15Z)-Octadecatrienoic acid (R07859, EC 3.1.1.4). Catalysed by secretory phospholipase A2: 102417707, PLA2G12B (102419823), PLA2G10 (102425307), 102427037, 102427352, PLA2G1B (102427359), 102427659, PLA2G2D (102427978), PLA2G2F (102428297), PLA2G12A (102429635), PLA2G2E (102430532), PLA2G5 (102431173), PLA2G2C (102431800), PLA2G3 (102441692); phospholipase B1, membrane-associated: PLB1 (102426259); cytosolic phospholipase A2: 102419721, PLA2G4D (102420552), PLA2G4E (102422494), PLA2G4F (102422798), PLA2G4A (102424085); calcium-independent phospholipase A2: PLA2G6 (102428839); HRAS-like suppressor 3: 102418973, 102419292, 102440971, 111823011, 111824419.
* Phosphatidylcholine <=> (9Z,12Z,15Z)-Octadecatrienoic acid. Phosphatidylcholine + H2O <=> 2-Acyl-sn-glycero-3-phosphocholine + (9Z,12Z,15Z)-Octadecatrienoic acid (R07860, EC 3.1.1.32). Catalysed by HRAS-like suppressor 3: 102418973, 102419292, 102440971, 111823011, 111824419.
* Phosphatidylethanolamine <=> 1,2-Diacyl-sn-glycerol. Phosphatidylethanolamine + H2O <=> 1,2-Diacyl-sn-glycerol + Ethanolamine phosphate (R02052, EC 3.1.4.62). Catalysed by sphingomyelin synthase / ceramide phosphoethanolamine synthase / phosphatidylethanolamine phospholipase C: SGMS1 (102430536), SGMS2 (102439892); ceramide phosphoethanolamine synthase / phosphatidylethanolamine phospholipase C: SAMD8 (102432219).
* Phosphatidylethanolamine <=> Phosphatidyl-N-methylethanolamine. S-Adenosyl-L-methionine + Phosphatidylethanolamine <=> S-Adenosyl-L-homocysteine + Phosphatidyl-N-methylethanolamine (R02056, EC 2.1.1.17). Catalysed by phosphatidylethanolamine/phosphatidyl-N-methylethanolamine N-methyltransferase: PEMT (102440869).
* Phosphatidyl-N-methylethanolamine <=> Phosphatidyl-N-dimethylethanolamine. S-Adenosyl-L-methionine + Phosphatidyl-N-methylethanolamine <=> S-Adenosyl-L-homocysteine + Phosphatidyl-N-dimethylethanolamine (R03424, EC 2.1.1.71). Catalysed by phosphatidylethanolamine/phosphatidyl-N-methylethanolamine N-methyltransferase: PEMT.
* Phosphatidyl-N-dimethylethanolamine <=> Phosphatidylcholine. S-Adenosyl-L-methionine + Phosphatidyl-N-dimethylethanolamine <=> S-Adenosyl-L-homocysteine + Phosphatidylcholine (R01320, EC 2.1.1.71). Catalysed by phosphatidylethanolamine/phosphatidyl-N-methylethanolamine N-methyltransferase: PEMT.
* Phosphatidylethanolamine <=> 1,2-Diacyl-sn-glycerol. CDP-ethanolamine + 1,2-Diacyl-sn-glycerol <=> CMP + Phosphatidylethanolamine (R02057, EC 2.7.8.1). Catalysed by ethanolaminephosphotransferase: SELENOI (102433803); choline/ethanolamine phosphotransferase: CEPT1 (102421282).
* Phosphatidylserine <=> Phosphatidylethanolamine. Phosphatidylethanolamine + L-Serine <=> Phosphatidylserine + Ethanolamine (R07376, EC 2.7.8.29). Catalysed by phosphatidylserine synthase 2: PTDSS2 (102426380).
* ADP <=> ATP. ATP + NDP <=> ADP + Nucleoside triphosphate (R00331, EC 2.7.4.6). Catalysed by nucleoside-diphosphate kinase: NME4 (102420296), 102421724, NME7 (102428823), 102433716, NME3 (102441047), 106699533; adenylate/nucleoside-diphosphate kinase: 102426895, AK9 (102443033).
* L-Ornithine <=> L-Glutamate 5-semialdehyde. L-Ornithine + 2-Oxoglutarate <=> L-Glutamate 5-semialdehyde + L-Glutamate (R00667, EC 2.6.1.13). Catalysed by ornithine--oxo-acid transaminase: 102436961, OAT (102443193).
* L-Glutamate 5-semialdehyde <=> L-Glutamyl 5-phosphate. L-Glutamate 5-semialdehyde + Orthophosphate + NADP+ <=> L-Glutamyl 5-phosphate + NADPH + H+ (R03313, EC 1.2.1.41). Catalysed by delta-1-pyrroline-5-carboxylate synthetase: ALDH18A1.
* L-Ornithine <=> Putrescine. L-Ornithine <=> Putrescine + CO2 (R00670, EC 4.1.1.17). Catalysed by ornithine decarboxylase: ODC1 (102427481), 102435504, 102437070, 102438571, 102438869, 102439533, 111823269.
* N-Methylputrescine <=> 1-Methylpyrrolinium. N-Methylputrescine + Oxygen + H+ <=> 1-Methylpyrrolinium + Hydrogen peroxide + Ammonia (R04027, EC 1.4.3.21). Catalysed by primary-amine oxidase: AOC2, AOC3.
* S-Adenosylmethioninamine + Putrescine <=> Spermidine. S-Adenosylmethioninamine + Putrescine <=> 5'-Methylthioadenosine + Spermidine (R01920, EC 2.5.1.16). Catalysed by spermidine synthase: SRM (102433829).
* sn-Glycerol 3-phosphate <=> Glycerone phosphate. sn-Glycerol 3-phosphate + NAD+ <=> Glycerone phosphate + NADH + H+ (R00842, EC 1.1.1.8). Catalysed by glycerol-3-phosphate dehydrogenase (NAD+): GPD1L (102417173), GPD1 (102420239).
* sn-Glycerol 3-phosphate <=> Glycerone phosphate. sn-Glycerol 3-phosphate + FAD <=> Glycerone phosphate + FADH2 (R00848, EC 1.1.5.3). Catalysed by glycerol-3-phosphate dehydrogenase: GPD2 (102438522).
* sn-Glycerol 3-phosphate <=> 1-Acyl-sn-glycerol 3-phosphate. sn-Glycerol 3-phosphate + Acyl-CoA <=> 1-Acyl-sn-glycerol 3-phosphate + CoA (R00851, EC 2.3.1.15). Catalysed by glycerol-3-phosphate O-acyltransferase 1/2: GPAM (102425848), GPAT2 (102437438); glycerol-3-phosphate O-acyltransferase 3/4: GPAT4 (102421103), GPAT3 (102433531).
* D-Ribulose 5-phosphate <=> D-Xylulose 5-phosphate (R01529, EC 5.1.3.1). Catalysed by ribulose-phosphate 3-epimerase: RPE (102434865).
* 4-Hydroxy-3-polyprenylbenzoate <=> 3,4-Dihydroxy-5-polyprenylbenzoate. 4-Hydroxy-3-polyprenylbenzoate + 2 Reduced [2Fe-2S] ferredoxin + Oxygen + 2 H+ <=> 3,4-Dihydroxy-5-polyprenylbenzoate + 2 Oxidized [2Fe-2S] ferredoxin + H2O (R08770, EC 1.14.15.45). Catalysed by 4-hydroxy-3-polyprenylbenzoate 5-hydroxylase / 2-methoxy-6-polyprenylphenol 4-hydroxylase: COQ6 (102419226).
* 3,4-Dihydroxy-5-polyprenylbenzoate <=> 3-Methoxy-4-hydroxy-5-polyprenylbenzoate. 3,4-Dihydroxy-5-polyprenylbenzoate + S-Adenosyl-L-methionine <=> 3-Methoxy-4-hydroxy-5-polyprenylbenzoate + S-Adenosyl-L-homocysteine (R08771, EC 2.1.1.114). Catalysed by polyprenyldihydroxybenzoate methyltransferase / 3-demethylubiquinol 3-O-methyltransferase: COQ3 (102423108).
* 3-Methoxy-4-hydroxy-5-polyprenylbenzoate <=> 2-Polyprenyl-6-methoxyphenol. 3-Methoxy-4-hydroxy-5-polyprenylbenzoate <=> 2-Polyprenyl-6-methoxyphenol + CO2 (R08772, EC 4.1.1.130). Catalysed by 4-hydroxy-3-methoxy-5-polyprenylbenzoate decarboxylase: COQ4 (102421825).
* 2-Polyprenyl-6-methoxyphenol <=> 2-Polyprenyl-6-methoxy-1,4-benzoquinone. 2-Polyprenyl-6-methoxyphenol + Oxygen <=> 2-Polyprenyl-6-methoxy-1,4-benzoquinone + H2O (R08773, EC 1.14.13.-). Catalysed by 4-hydroxy-3-polyprenylbenzoate 5-hydroxylase / 2-methoxy-6-polyprenylphenol 4-hydroxylase: COQ6.
* 2-Polyprenyl-6-methoxy-1,4-benzoquinone <=> 2-Polyprenyl-3-methyl-6-methoxy-1,4-benzoquinone. 2-Polyprenyl-6-methoxy-1,4-benzoquinone + S-Adenosyl-L-methionine <=> 2-Polyprenyl-3-methyl-6-methoxy-1,4-benzoquinone + S-Adenosyl-L-homocysteine (R08774). Catalysed by 2-methoxy-6-polyprenyl-1,4-benzoquinol methylase: COQ5.
* 2-Polyprenyl-3-methyl-6-methoxy-1,4-benzoquinone <=> 2-Polyprenyl-3-methyl-5-hydroxy-6-methoxy-1,4-benzoquinone. 2-Polyprenyl-3-methyl-6-methoxy-1,4-benzoquinone + Reduced acceptor + Oxygen <=> 2-Polyprenyl-3-methyl-5-hydroxy-6-methoxy-1,4-benzoquinone + Acceptor + H2O (R08775, EC 1.14.13.-). Catalysed by 3-demethoxyubiquinol 3-hydroxylase: COQ7.
* 2-Polyprenyl-3-methyl-5-hydroxy-6-methoxy-1,4-benzoquinone <=> Ubiquinone. 2-Polyprenyl-3-methyl-5-hydroxy-6-methoxy-1,4-benzoquinone + S-Adenosyl-L-methionine <=> Ubiquinone + S-Adenosyl-L-homocysteine (R08781, EC 2.1.1.64). Catalysed by polyprenyldihydroxybenzoate methyltransferase / 3-demethylubiquinol 3-O-methyltransferase: COQ3.
* 2-Polyprenyl-3-methyl-6-methoxy-1,4-benzoquinone <=> 2-Polyprenyl-3-methyl-5-hydroxy-6-methoxy-1,4-benzoquinone. 2-Polyprenyl-3-methyl-6-methoxy-1,4-benzoquinone + NADH + Oxygen <=> 2-Polyprenyl-3-methyl-5-hydroxy-6-methoxy-1,4-benzoquinone + NAD+ + H2O (R13408, EC 1.14.13.253). Catalysed by 3-demethoxyubiquinone 3-hydroxylase (NADH): COQ7.
* D-Fructose 6-phosphate <=> D-Fructose 1,6-bisphosphate. ATP + D-Fructose 6-phosphate <=> ADP + D-Fructose 1,6-bisphosphate (R00756, EC 2.7.1.11). Catalysed by 6-phosphofructokinase 1: PFKL (102422316), PFKP (102422671), PFKM (102427855).
* D-Fructose 1,6-bisphosphate <=> Glycerone phosphate + D-Glyceraldehyde 3-phosphate (R01068, EC 4.1.2.13). Catalysed by fructose-bisphosphate aldolase, class I: ALDOC (102429517), ALDOB (102432298), ALDOA (102438267).
* D-Glyceraldehyde 3-phosphate <=> Glycerone phosphate (R01015, EC 5.3.1.1). Catalysed by triosephosphate isomerase (TIM): 102417993, TPI1 (102429649).
* D-Glyceraldehyde 3-phosphate <=> 3-Phospho-D-glyceroyl phosphate. D-Glyceraldehyde 3-phosphate + Orthophosphate + NAD+ <=> 3-Phospho-D-glyceroyl phosphate + NADH + H+ (R01061, EC 1.2.1.12). Catalysed by glyceraldehyde 3-phosphate dehydrogenase (phosphorylating): GAPDH (102422339), 102431087; glyceraldehyde-3-phosphate dehydrogenase (phosphorylating), spermatogenic: GAPDHS (102428411).
* D-Glyceraldehyde 3-phosphate + D-Fructose 6-phosphate <=> D-Erythrose 4-phosphate + D-Xylulose 5-phosphate. D-Fructose 6-phosphate + D-Glyceraldehyde 3-phosphate <=> D-Erythrose 4-phosphate + D-Xylulose 5-phosphate (R01067, EC 2.2.1.1). Catalysed by transketolase: TKTL1 (102424180), TKT (102432222), TKTL2 (102433616).
* D-Glyceraldehyde 3-phosphate + Sedoheptulose 7-phosphate <=> D-Xylulose 5-phosphate + D-Ribose 5-phosphate. Sedoheptulose 7-phosphate + D-Glyceraldehyde 3-phosphate <=> D-Ribose 5-phosphate + D-Xylulose 5-phosphate (R01641, EC 2.2.1.1). Catalysed by transketolase: TKTL1, TKT, TKTL2.
* D-Ribose 5-phosphate <=> 5-Phospho-alpha-D-ribose 1-diphosphate. ATP + D-Ribose 5-phosphate <=> AMP + 5-Phospho-alpha-D-ribose 1-diphosphate (R01049, EC 2.7.6.1). Catalysed by ribose-phosphate pyrophosphokinase: 102424322, PRPS1 (102424552), 102437276.
* D-Ribose 5-phosphate <=> D-Ribulose 5-phosphate (R01056, EC 5.3.1.6). Catalysed by ribose 5-phosphate isomerase A: RPIA (102432602).
* D-Glyceraldehyde 3-phosphate + Sedoheptulose 7-phosphate <=> D-Erythrose 4-phosphate + D-Fructose 6-phosphate. Sedoheptulose 7-phosphate + D-Glyceraldehyde 3-phosphate <=> D-Erythrose 4-phosphate + D-Fructose 6-phosphate (R08575, EC 2.2.1.2). Catalysed by transaldolase: TALDO1 (102427629).
* D-Fructose 6-phosphate <=> D-Fructose 1,6-bisphosphate. D-Fructose 1,6-bisphosphate + H2O <=> D-Fructose 6-phosphate + Orthophosphate (R00762, EC 3.1.3.11). Catalysed by fructose-1,6-bisphosphatase I: FBP1 (102426019), FBP2 (102426329).
* 2-Oxoadipate <=> Glutaryl-CoA. 2-Oxoadipate + CoA + NAD+ <=> Glutaryl-CoA + CO2 + NADH + H+ (R01933, EC 1.2.1.-). Catalysed by dihydrolipoyl dehydrogenase: DLD; 2-oxoglutarate dehydrogenase E2 component (dihydrolipoamide succinyltransferase): DLST; 2-oxoadipate dehydrogenase E1 component: DHTKD1 (102420365).
* Glutaryl-CoA <=> Crotonoyl-CoA. Glutaryl-CoA + Electron-transferring flavoprotein <=> Crotonoyl-CoA + Reduced electron-transferring flavoprotein + CO2 (R02488, EC 1.3.8.6). Catalysed by glutaryl-CoA dehydrogenase: GCDH (102437769).
